Fatty acid elongation in Streptococcus pyogenes M1 476
Subsystem of Path2Models BMID000000142726, a genome-scale metabolic model of Streptococcus pyogenes M1 476. It holds 2 reactions and 4 genes.
The model assigns no subsystems; reactions are grouped by the KEGG pathway of their KEGG reaction, so a group may be only a fragment of its pathway. Arrows are two-way because the pipeline did not curate directions.

1. butanoyl-CoA:acetyl-CoA C-butanoyltransferase, EC 2.3.1.155, 2.3.1.16, 2.3.1.9
   CoA + 3-oxohexanoyl-CoA <-> acetyl-CoA(4-) + butanoyl-CoA  (intracellular)
   Genes: M1GAS476_0157 or M1GAS476_0489 or M1GAS476_1422

2. Palmitoyl-CoA hydrolase, EC 3.1.2.2, 3.1.2.22
   H2O + palmitoyl-CoA <-> H(+) + palmitate + CoA  (intracellular)
   Genes: M1GAS476_0490